filtered-Reactions.tbl (DriesClose/Validation-PaRMMoSaHN): even iso-branched-chain fatty acid biosynthesis
Organism: an organism or community that the file does not name
35 reactions and 7 genes.

1. L-Leucine:2-oxoglutarate aminotransferase (rxn00806_c0), EC 2.6.1.42
   2-Oxoglutarate + L-Leucine <=> L-Glutamate + 4MOP  (cytosol)
   Genes: BCPNCO_07695
   KEGG R01090; MetaNetX MNXR96229

2. L-Valine:2-oxoglutarate aminotransferase (rxn00903_c0), EC 2.6.1.42
   2-Oxoglutarate + L-Valine <=> L-Glutamate + 3-Methyl-2-oxobutanoate  (cytosol)
   Genes: BCPNCO_07695
   KEGG R01214; MetaNetX MNXR96230

3. L-Isoleucine:2-oxoglutarate aminotransferase (rxn01575_c0), EC 2.6.1.42
   2-Oxoglutarate + L-Isoleucine <=> L-Glutamate + 3MOP  (cytosol)
   Genes: BCPNCO_07695
   KEGG R02199; MetaNetX MNXR96228

4. (S)-3-methyl-2-oxopentanoate:NAD+ 2-oxidoreductase (CoA-methylbutanoylating) (rxn02269_c0), EC 1.2.1.25
   NAD + CoA + 3MOP => CO2 + NADH + 2-Methylbutyryl-CoA  (cytosol)
   MetaNetX MNXR102174

5. 3-methyl-2-oxobutanoate:NAD+ oxidoreductase (CoA-mehtylpropanoylating) (rxn00899_c0), EC 1.2.1.25
   NAD + CoA + 3-Methyl-2-oxobutanoate => CO2 + NADH + Isobutyryl-CoA  (cytosol)
   KEGG R01210; MetaNetX MNXR102173

6. 4-methyl-2-oxopentanoate:NAD+ oxidoreductase (CoA-mehtylpropanoylating) (rxn01207_c0), EC 1.2.1.25
   NAD + CoA + 4MOP => CO2 + NADH + Isovaleryl-CoA  (cytosol)
   KEGG R01651; MetaNetX MNXR102172

7. Butyryl-[acyl-carrier protein]:malonyl-CoA C-acyltransferase(decarboxylating, oxoacyl- and enoyl-reducing) (rxn05322_c0), EC 1.3.1.9
   H+ + NADH + But-2-enoyl-[acyl-carrier protein] => NAD + Butyryl-ACP  (cytosol)
   Genes: BCPNCO_18245 or BCPNCO_18250
   KEGG R04429; MetaNetX MNXR108883

8. butyryl-[acyl-carrier protein]:malonyl-[acyl-carrier-protein] C-acyltransferase (decarboxylating) (rxn05346_c0), EC 2.3.1.179, 2.3.1.41
   H+ + Butyryl-ACP + Malonyl-acyl-carrierprotein- => CO2 + 3-Oxohexanoyl-[acp] + ACP  (cytosol)
   Genes: BCPNCO_10345 or BCPNCO_18235 or BCPNCO_18245 or BCPNCO_18260 or BCPNCO_19560
   KEGG R04952; MetaNetX MNXR109245

9. Tetradecanoyl-[acyl-carrier protein]:malonyl-CoA C-acyltransferase(decarboxylating, oxoacyl- and enoyl-reducing) (rxn05323_c0), EC 1.3.1.9
   H+ + NADH + (2E)-Tetradecenoyl-[acp] => NAD + Myristoyl-ACP  (cytosol)
   Genes: BCPNCO_18245 or BCPNCO_18250
   KEGG R04966; MetaNetX MNXR109255

10. Tetradecanoyl-[acyl-carrier protein]:malonyl-[acyl-carrier-protein] C-acyltransferase (decarboxylating) (rxn05344_c0), EC 2.3.1.179, 2.3.1.41
   H+ + Myristoyl-ACP + Malonyl-acyl-carrierprotein- => CO2 + 3-oxohexadecanoyl-acp + ACP  (cytosol)
   Genes: BCPNCO_10345 or BCPNCO_18235 or BCPNCO_18245 or BCPNCO_18260 or BCPNCO_19560
   KEGG R04968; MetaNetX MNXR109257

11. Dodecanoyl-[acyl-carrier protein]:malonyl-CoA C-acyltransferase(decarboxylating, oxoacyl- and enoyl-reducing) (rxn05324_c0), EC 1.3.1.9
   H+ + NADH + (2E)-Dodecenoyl-[acp] => NAD + Dodecanoyl-ACP  (cytosol)
   Genes: BCPNCO_18245 or BCPNCO_18250
   KEGG R04724; MetaNetX MNXR109080

12. dodecanoyl-[acyl-carrier-protein]:malonyl-[acyl-carrier-protein] C-acyltransferase (decarboxylating) (rxn05345_c0), EC 2.3.1.179, 2.3.1.41
   H+ + Dodecanoyl-ACP + Malonyl-acyl-carrierprotein- => CO2 + 3-oxotetradecanoyl-acp + ACP  (cytosol)
   Genes: BCPNCO_10345 or BCPNCO_18235 or BCPNCO_18245 or BCPNCO_18260 or BCPNCO_19560
   KEGG R04726; MetaNetX MNXR109082

13. Octanoyl-[acyl-carrier protein]:malonyl-CoA C-acyltransferase(decarboxylating, oxoacyl- and enoyl-reducing) (rxn05325_c0), EC 1.3.1.9
   H+ + NADH + (2E)-Octenoyl-[acp] => NAD + Octanoyl-ACP  (cytosol)
   Genes: BCPNCO_18245 or BCPNCO_18250
   KEGG R04958; MetaNetX MNXR109249

14. Octanoyl-[acyl-carrier protein]:malonyl-[acyl-carrier-protein] C-acyltransferase (decarboxylating) (rxn05343_c0), EC 2.3.1.179, 2.3.1.41
   H+ + Octanoyl-ACP + Malonyl-acyl-carrierprotein- => CO2 + 3-oxodecanoyl-acp + ACP  (cytosol)
   Genes: BCPNCO_10345 or BCPNCO_18235 or BCPNCO_18245 or BCPNCO_18260 or BCPNCO_19560
   KEGG R04960; MetaNetX MNXR109251

15. Hexanoyl-[acyl-carrier protein]:malonyl-CoA C-acyltransferase(decarboxylating, oxoacyl- and enoyl-reducing) (rxn05326_c0), EC 1.3.1.9
   H+ + NADH + (2E)-Hexenoyl-[acp] => NAD + Hexanoyl-ACP  (cytosol)
   Genes: BCPNCO_18245 or BCPNCO_18250
   KEGG R04955; MetaNetX MNXR109246

16. hexanoyl-[acyl-carrier protein]:malonyl-[acyl-carrier-protein] C-acyltransferase (decarboxylating) (rxn05350_c0), EC 2.3.1.179, 2.3.1.41
   H+ + Hexanoyl-ACP + Malonyl-acyl-carrierprotein- => CO2 + 3-oxooctanoyl-acp + ACP  (cytosol)
   Genes: BCPNCO_10345 or BCPNCO_18235 or BCPNCO_18245 or BCPNCO_18260 or BCPNCO_19560
   KEGG R04957; MetaNetX MNXR109248

17. Decanoyl-[acyl-carrier protein]:malonyl-CoA C-acyltransferase(decarboxylating, oxoacyl- and enoyl-reducing) (rxn05327_c0), EC 1.3.1.9
   H+ + NADH + (2E)-Decenoyl-[acp] => NAD + Decanoyl-ACP  (cytosol)
   Genes: BCPNCO_18245 or BCPNCO_18250
   KEGG R04961; MetaNetX MNXR109252

18. Decanoyl-[acyl-carrier protein]:malonyl-[acyl-carrier-protein] C-acyltransferase (decarboxylating) (rxn05348_c0), EC 2.3.1.179, 2.3.1.41
   H+ + Decanoyl-ACP + Malonyl-acyl-carrierprotein- => CO2 + 3-oxododecanoyl-acp + ACP  (cytosol)
   Genes: BCPNCO_10345 or BCPNCO_18235 or BCPNCO_18245 or BCPNCO_18260 or BCPNCO_19560
   KEGG R04963; MetaNetX MNXR109254

19. Hexadecanoyl-[acyl-carrier protein]:malonyl-CoA C-acyltransferase(decarboxylating, oxoacyl- and enoyl-reducing) (rxn05328_c0), EC 1.3.1.9
   H+ + NADH + (2E)-Hexadecenoyl-[acp] => NAD + hexadecanoyl-acp  (cytosol)
   Genes: BCPNCO_18245 or BCPNCO_18250
   KEGG R04969; MetaNetX MNXR109258

20. Acyl-[acyl-carrier-protein]:malonyl-[acyl-carrier-protein] C-acyltransferase (decarboxylating) (rxn05347_c0), EC 2.3.1.179, 2.3.1.41
   H+ + Malonyl-acyl-carrierprotein- + Acetyl-ACP => CO2 + Acetoacetyl-ACP + ACP  (cytosol)
   Genes: BCPNCO_10345 or BCPNCO_18235 or BCPNCO_18245 or BCPNCO_18260 or BCPNCO_19560
   KEGG R04355; MetaNetX MNXR100912

21. Tetradecanoyl-[acyl-carrier protein]:malonyl-CoA C-acyltransferase(decarboxylating, oxoacyl- and enoyl-reducing and thioester-hydrolysing) (rxn05351_c0), EC 2.3.1.86, 2.3.1.85
   H+ + NADPH + (2E)-Tetradecenoyl-[acp] => NADP + Myristoyl-ACP  (cytosol)
   Genes: BCPNCO_18245
   KEGG R04967; MetaNetX MNXR109256

22. Octanoyl-[acyl-carrier protein]:malonyl-CoA C-acyltransferase(decarboxylating, oxoacyl- and enoyl-reducing and thioester-hydrolysing) (rxn05352_c0), EC 2.3.1.86, 2.3.1.85
   H+ + NADPH + (2E)-Octenoyl-[acp] => NADP + Octanoyl-ACP  (cytosol)
   Genes: BCPNCO_18245 or BCPNCO_18250
   KEGG R04959; MetaNetX MNXR109250

23. Hexadecanoyl-[acyl-carrier protein:malonyl-CoA C-acyltransferase(decarboxylating, oxoacyl- and enoyl-reducing and thioester-hydrolysing) (rxn05354_c0), EC 2.3.1.86, 2.3.1.85
   H+ + NADPH + (2E)-Hexadecenoyl-[acp] => NADP + hexadecanoyl-acp  (cytosol)
   Genes: BCPNCO_18245
   KEGG R04970; MetaNetX MNXR109259

24. Dodecanoyl-[acyl-carrier protein]: malonyl-CoA C-acyltransferase(decarboxylating, oxoacyl- and enoyl-reducing and thioester-hydrolysing) (rxn05355_c0), EC 2.3.1.86, 2.3.1.85
   H+ + NADPH + (2E)-Dodecenoyl-[acp] => NADP + Dodecanoyl-ACP  (cytosol)
   Genes: BCPNCO_18245 or BCPNCO_18250
   KEGG R04725; MetaNetX MNXR109081

25. Decanoyl-[acyl-carrier protein]:malonyl-CoA C-acyltransferase(decarboxylating, oxoacyl- and enoyl-reducing and thioester-hydrolysing) (rxn05356_c0), EC 2.3.1.86, 2.3.1.85
   H+ + NADPH + (2E)-Decenoyl-[acp] => NADP + Decanoyl-ACP  (cytosol)
   Genes: BCPNCO_18245
   KEGG R04962; MetaNetX MNXR109253

26. Hexanoyl-[acyl-carrier protein]:oxoacyl- and enoyl-reducing and thioester-hydrolysing) (rxn05357_c0), EC 2.3.1.86, 2.3.1.85
   H+ + NADPH + (2E)-Hexenoyl-[acp] => NADP + Hexanoyl-ACP  (cytosol)
   Genes: BCPNCO_18245 or BCPNCO_18250
   KEGG R04956; MetaNetX MNXR109247

27. acyl-[acyl-carrier-protein]:NAD+ oxidoreductase (rxn05994_c0), EC 1.3.1.9
   H+ + NADH + trans-2,3-Dehydroacyl-[acyl-carrier protein] => NAD + Acyl-[acyl-carrier protein]  (cytosol)
   Genes: BCPNCO_18250
   KEGG R01403; MetaNetX MNXR106970

28. Acyl-[acyl-carrier protein]:NADP+ oxidoreductase (A-specific) (rxn05995_c0), EC 1.3.1.10, 1.3.1.104, 1.3.1.39
   H+ + NADPH + trans-2,3-Dehydroacyl-[acyl-carrier protein] => NADP + Acyl-[acyl-carrier protein]  (cytosol)
   Genes: BCPNCO_18250
   KEGG R01404; MetaNetX MNXR106971

29. rxn07579 (rxn07579_c0), EC 1.3.1.9
   H+ + NADH + (2E)-Octadecenoyl-[acp] => NAD + Stearoyl-[acyl-carrier protein]  (cytosol)
   Genes: BCPNCO_18250
   KEGG R07765; MetaNetX MNXR111353

30. enoyl-[acyl-carrier-protein] reductase (NADH) (n-C12:1) (rxn08386_c0), EC 1.3.1.9
   H+ + NADH + trans-3-cis-5-dodecenoyl-[acyl-carrier protein] <=> NAD + cis-dodec-5-enoyl-[acyl-carrier protein]  (cytosol)
   Genes: BCPNCO_18250

31. enoyl-[acyl-carrier-protein] reductase (NADH) (n-C14:1) (rxn08390_c0), EC 1.3.1.9
   H+ + NADH + trans-3-cis-7-myristoleoyl-[acyl-carrier protein] <=> NAD + Tetradecenoyl-ACP  (cytosol)
   Genes: BCPNCO_18250

32. trans hexadecenoyl-[acp] reductase (rxn08392_c0), EC 1.3.1.9
   H+ + NADH + (2E)-Hexadecenoyl-[acp] => NAD + Palmitoyl-ACP  (cytosol)
   Genes: BCPNCO_18250

33. trans hexadecenoyl-[acp] reductase (NADPH, B-specific) (rxn08393_c0), EC 1.3.1.10, 1.3.1.104, 1.3.1.39
   H+ + NADPH + (2E)-Hexadecenoyl-[acp] <=> NADP + Palmitoyl-ACP  (cytosol)
   Genes: BCPNCO_18250

34. enoyl-[acyl-carrier-protein] reductase (NADH) (n-C16:1) (rxn08394_c0), EC 1.3.1.9
   H+ + NADH + trans-3-cis-9-palmitoleoyl-[acyl-carrier protein] <=> NAD + Hexadecenoyl-ACP  (cytosol)
   Genes: BCPNCO_18250

35. enoyl-[acyl-carrier-protein] reductase (NADH) (n-C18:1) (rxn08398_c0), EC 1.3.1.9
   H+ + NADH + trans-3-cis-11-vacceoyl-[acyl-carrier protein] <=> NAD + Octadecenoyl-ACP  (cytosol)
   Genes: BCPNCO_18250